Cardiolipin Biosynthesis CL(16:0/18:0/22:5(4Z,7Z,10Z,13Z,16Z)/22:5(4Z,7Z,10Z,13Z,16Z)) (SMP0092609, PW093630)

Organism: Rattus norvegicus
Category: Metabolic

Description:
Cardiolipin (CL) is an important component of the inner mitochondrial membrane where it constitutes about 20% of the total lipid composition. It is essential for the optimal function of numerous enzymes that are involved in mitochondrial energy metabolism (Wikipedia). Cardiolipin biosynthesis occurs mainly in the mitochondria, but there also exists an alternative synthesis route for CDP-diacylglycerol that takes place in the endoplasmic reticulum. This second route may supplement this pathway. All membrane-localized enzymes are coloured dark green in the image. First, dihydroxyacetone phosphate (or glycerone phosphate) from glycolysis is used by the cytosolic enzyme glycerol-3-phosphate dehydrogenase [NAD(+)] to synthesize sn-glycerol 3-phosphate. Second, the mitochondrial outer membrane enzyme glycerol-3-phosphate acyltransferase esterifies an acyl-group to the sn-1 position of sn-glycerol 3-phosphate to form 1-acyl-sn-glycerol 3-phosphate (lysophosphatidic acid or LPA). Third, the enzyme 1-acyl-sn-glycerol-3-phosphate acyltransferase converts LPA into phosphatidic acid (PA or 1,2-diacyl-sn-glycerol 3-phosphate) by esterifying an acyl-group to the sn-2 position of the glycerol backbone. PA is then transferred to the inner mitochondrial membrane to continue cardiolipin synthesis. Fourth, magnesium-dependent phosphatidate cytidylyltransferase catalyzes the conversion of PA into CDP-diacylglycerol. Fifth, CDP-diacylglycerol--glycerol-3-phosphate 3-phosphatidyltransferase synthesizes phosphatidylglycerophosphate (PGP). Sixth, phosphatidylglycerophosphatase and protein-tyrosine phosphatase dephosphorylates PGP to form phosphatidylglycerol (PG). Last, cardiolipin synthase catalyzes the synthesis of cardiolipin by transferring a phosphatidyl group from a second CDP-diacylglycerol to PG. It requires a divalent metal cation cofactor.

Proteins:
Phosphatidate cytidylyltransferase (Cds2, G3V8W2); Phosphatidylglycerophosphatase and protein-tyrosine phosphatase 1 (Ptpmt1, G3V7B6); CDP-diacylglycerol--glycerol-3-phosphate 3-phosphatidyltransferase (Pgs1, D4A5W8); Cardiolipin synthase (CMP-forming) (Crls1, Q5U2V5); Glycerol-3-phosphate dehydrogenase [NAD(+)] (Gpd1l, D3ZAP9); Glycerol-3-phosphate acyltransferase 2, mitochondrial (Gpat2, D3ZI76); 1-acylglycerol-3-phosphate O-acyltransferase 1

Metabolites:
CDP-DG(16:0/18:0); CDP-DG(22:5(4Z,7Z,10Z,13Z,16Z)/22:5(4Z,7Z,10Z,13Z,16Z)); CL(16:0/18:0/22:5(4Z,7Z,10Z,13Z,16Z)/22:5(4Z,7Z,10Z,13Z,16Z)); Coenzyme A; Cytidine monophosphate; Cytidine triphosphate; Dihydroxyacetone phosphate; Glycerol 3-phosphate; Hydrogen Ion; LPA(16:0/0:0); NAD; NADH; PA(16:0/18:0); PG(16:0/18:0); PGP(16:0/18:0); Palmityl-CoA; Phosphate; Pyrophosphate; Stearoyl-CoA; Water

Reactions:
1. NADH + Dihydroxyacetone phosphate + Hydrogen Ion => NAD + Glycerol 3-phosphate; enzyme: Glycerol-3-phosphate dehydrogenase [NAD(+)], cytoplasmic (Gpd1l)
2. Palmityl-CoA + Glycerol 3-phosphate => Coenzyme A + LPA(16:0/0:0); enzyme: Glycerol-3-phosphate acyltransferase 2, mitochondrial (Gpat2)
3. Stearoyl-CoA + LPA(16:0/0:0) => Coenzyme A + PA(16:0/18:0); enzyme: 1-acylglycerol-3-phosphate O-acyltransferase 1
4. Transport: PA(16:0/18:0) [Mitochondrial Outer Membrane] => PA(16:0/18:0) [Mitochondrial Inner Membrane]
5. Cytidine triphosphate + PA(16:0/18:0) => CDP-DG(16:0/18:0) + Pyrophosphate; enzyme: Phosphatidate cytidylyltransferase (Cds2); EC 2.7.7.41
6. CDP-DG(16:0/18:0) + Glycerol 3-phosphate => Cytidine monophosphate + PGP(16:0/18:0); enzyme: CDP-diacylglycerol--glycerol-3-phosphate 3-phosphatidyltransferase (Pgs1); EC 2.7.8.5
7. Water + PGP(16:0/18:0) => PG(16:0/18:0) + Phosphate; enzyme: Phosphatidylglycerophosphatase and protein-tyrosine phosphatase 1 (Ptpmt1)
8. PG(16:0/18:0) + CDP-DG(22:5(4Z,7Z,10Z,13Z,16Z)/22:5(4Z,7Z,10Z,13Z,16Z)) => Cytidine monophosphate + CL(16:0/18:0/22:5(4Z,7Z,10Z,13Z,16Z)/22:5(4Z,7Z,10Z,13Z,16Z)); enzyme: Cardiolipin synthase (CMP-forming) (Crls1)

Linked pathways:
Glycolysis via Dihydroxyacetone phosphate